Bradyrhizobium_japonicum_USDA_110_SEED_model (yw595/SEED): Reactions with no subsystem (part 1 of 4)
Organism: Bradyrhizobium diazoefficiens USDA 110
601 reactions and 492 genes.

1. glucarate transport in via proton symport (rxn05572), EC 2.A.3.1.-
   H+ [extracellular] + D-Glucarate [extracellular] <=> H+ [cytosol] + D-Glucarate [cytosol]
   Genes: peg.5869

2. D-glucarate hydro-lyase (rxn07845), EC 4.2.1.40
   D-Glucarate => H2O + 2-Dehydro-3-deoxy-D-glucarate  (cytosol)
   Genes: peg.5872

3. Lysophospholipase L2 (2-acylglycerophosphoglycerol, n-C18:1) (rxn08851), EC 3.1.1.5
   H2O + 2-Acyl-sn-glycero-3-phosphoglycerol octadec-11-enoyl <=> H+ + Glycerophosphoglycerol + octadecenoate  (cytosol)
   Genes: peg.7506

4. Lysophospholipase L1 (2-acylglycerophosphoglycerol, n-C12:0) (periplasm) (rxn08810), EC 3.1.1.5
   H2O + 1-Acyl-sn-glycero-3-phosphoglycerol dodecanoyl <=> H+ + ddca + Glycerophosphoglycerol  (cytosol)
   Genes: peg.7506

5. Lysophospholipase L1 (2-acylglycerophosphoethanolamine, n-C12:0) (periplasm) (rxn08803), EC 3.1.1.5
   H2O + 1-Acyl-sn-glycero-3-phosphoethanolamine dodecanoyl <=> H+ + Glycerophosphoethanolamine + ddca  (cytosol)
   Genes: peg.7506

6. Lysophospholipase L2 (2-acylglycerophosphoethanolamine, n-C16:1) (rxn08842), EC 3.1.1.5
   H2O + 2-Acyl-sn-glycero-3-phosphoethanolamine hexadec-9-enoyl <=> H+ + Glycerophosphoethanolamine + hexadecenoate  (cytosol)
   Genes: peg.7506

7. Lysophospholipase L1 (2-acylglycerophosphoethanolamine, n-C16:1) (periplasm) (rxn08807), EC 3.1.1.5
   H2O + 1-Acyl-sn-glycero-3-phosphoethanolamine hexadec-9-enoyl <=> H+ + Glycerophosphoethanolamine + hexadecenoate  (cytosol)
   Genes: peg.7506

8. Lysophospholipase L1 (2-acylglycerophosphoethanolamine, n-C18:1) (periplasm) (rxn08809), EC 3.1.1.5
   H2O + L-2-Lysophosphatidylethanolamine <=> H+ + Glycerophosphoethanolamine + octadecenoate  (cytosol)
   Genes: peg.7506

9. Lysophospholipase L2 (2-acylglycerophosphoethanolamine, n-C18:1) (rxn08844), EC 3.1.1.5
   H2O + 2-Acyl-sn-glycero-3-phosphoethanolamine octadec-11-enoyl <=> H+ + Glycerophosphoethanolamine + octadecenoate  (cytosol)
   Genes: peg.7506

10. Lysophospholipase L1 (2-acylglycerophosphoethanolamine, n-C14:1) (periplasm) (rxn08805), EC 3.1.1.5
   H2O + 1-Acyl-sn-glycero-3-phosphoethanolamine tetradec-7-enoyl <=> H+ + Glycerophosphoethanolamine + tetradecenoate  (cytosol)
   Genes: peg.7506

11. Lysophospholipase L2 (2-acylglycerophosphoethanolamine, n-C14:1) (rxn08840), EC 3.1.1.5
   H2O + 2-Acyl-sn-glycero-3-phosphoethanolamine tetradec-7-enoyl <=> H+ + Glycerophosphoethanolamine + tetradecenoate  (cytosol)
   Genes: peg.7506

12. Lysophospholipase L1 (2-acylglycerophosphoethanolamine, n-C16:0) (periplasm) (rxn08806), EC 3.1.1.5
   H2O + 1-Acyl-sn-glycero-3-phosphoethanolamine hexadecanoyl <=> H+ + Palmitate + Glycerophosphoethanolamine  (cytosol)
   Genes: peg.7506

13. Lysophospholipase L1 (2-acylglycerophosphoglycerol, n-C16:0) (periplasm) (rxn08813), EC 3.1.1.5
   H2O + 1-Acyl-sn-glycero-3-phosphoglycerol hexadecanoyl <=> H+ + Palmitate + Glycerophosphoglycerol  (cytosol)
   Genes: peg.7506

14. Lysophospholipase L2 (2-acylglycerophosphotidate, n-C16:0) (rxn08820), EC 3.1.1.5
   H2O + 2-hexadecanoyl-sn-glycerol 3-phosphate <=> H+ + Glycerol-3-phosphate + Palmitate  (cytosol)
   Genes: peg.7506

15. Lysophospholipase L1 (2-acylglycerophosphotidate, n-C16:1) (periplasm) (rxn08800), EC 3.1.1.5
   H2O + 1-hexadec-9-enoyl-sn-glycerol 3-phosphate <=> H+ + Glycerol-3-phosphate + hexadecenoate  (cytosol)
   Genes: peg.7506

16. Lysophospholipase L2 (2-acylglycerophosphotidate, n-C18:1) (rxn08823), EC 3.1.1.5
   H2O + 2-octadec-11-enoyl-sn-glycerol 3-phosphate <=> H+ + Glycerol-3-phosphate + octadecenoate  (cytosol)
   Genes: peg.7506

17. Phosphatidylglycerol synthase (n-C18:0) (rxn09113), EC 2.7.8.5
   Glycerol-3-phosphate + CDP-1,2-dioctadecanoylglycerol <=> CMP + Phosphatidylglycerophosphate dioctadecanoyl  (cytosol)
   Genes: (peg.4124) or (peg.7471)

18. glycerol-3-phosphate acyltransferase (C14:0) (rxn08547), EC 2.3.1.15
   Glycerol-3-phosphate + Myristoyl-ACP => ACP + 1-tetradecanoyl-sn-glycerol 3-phosphate  (cytosol)
   Genes: peg.5021 and peg.5101

19. 2-methylpropionyl-CoA:[acyl-carrier-protein] transferase (rxn05408), EC 2.3.1.0
   Isobutyryl-CoA + ACP <=> CoA + isobutyryl-ACP  (cytosol)
   Genes: peg.4082

20. 2-methylpropionyl-ACP:malonyl-[acyl-carrier-protein] C-acyltransferase (decarboxylating) (rxn05409), EC 2.3.1.0
   H+ + Malonyl-acyl-carrierprotein- + isobutyryl-ACP => CO2 + ACP + 4-methyl-3-oxo-pentanoyl-ACP  (cytosol)
   Genes: (peg.3808 and peg.5020) or (peg.4085 and peg.5020)

21. 3-methylbutanoyl-CoA:[acyl-carrier-protein] transferase (rxn05383), EC 2.3.1.0
   Isovaleryl-CoA + ACP <=> CoA + isovaleryl-ACP  (cytosol)
   Genes: peg.4082

22. 3-methylbutanoyl-ACP:malonyl-[acyl-carrier-protein] C-acyltransferase (decarboxylating) (rxn05384), EC 2.3.1.0
   H+ + Malonyl-acyl-carrierprotein- + isovaleryl-ACP => CO2 + ACP + 5-methyl-3-oxo-hexanoyl-ACP  (cytosol)
   Genes: (peg.3808 and peg.5020) or (peg.4085 and peg.5020)

23. 14-methyl-pentadecanoyl-ACP:[acyl-carrier-protein] transferase (rxn05456), EC 2.3.1.0
   CoA + 14-methyl-pentadecanoyl-ACP <=> fa6coa + ACP  (cytosol)
   Genes: peg.4082

24. isohexadecanoyl-glycerol-3-phosphate O-acyltransferase (rxn10210), EC 2.3.1.15
   Glycerol-3-phosphate + fa6coa => CoA + 1-isohexadecanoyl-sn-glycerol 3-phosphate  (cytosol)
   Genes: peg.5021 and peg.5101

25. 12-methyl-tridecanoyl-ACP:[acyl-carrier-protein] transferase (rxn05455), EC 2.3.1.0
   CoA + 12-methyl-tridecanoyl-ACP <=> fa1coa + ACP  (cytosol)
   Genes: peg.4082

26. isotetradecanoyl-glycerol-3-phosphate O-acyltransferase (rxn10207), EC 2.3.1.15
   Glycerol-3-phosphate + fa1coa => CoA + 1-isotetradecanoyl-sn-glycerol 3-phosphate  (cytosol)
   Genes: peg.5021 and peg.5101

27. hexadecanoyl-ACP:[acyl-carrier-protein] transferase (rxn05458), EC 2.3.1.2
   CoA + hexadecanoyl-acp <=> Palmitoyl-CoA + ACP  (cytosol)
   Genes: peg.4082

28. palmitoyl-glycerol-3-phosphate O-acyltransferase (rxn10202), EC 2.3.1.15
   Glycerol-3-phosphate + Palmitoyl-CoA => CoA + 1-hexadecanoyl-sn-glycerol 3-phosphate  (cytosol)
   Genes: peg.5021 and peg.5101

29. Lysophospholipase L1 (2-acylglycerophosphotidate, n-C16:0) (periplasm) (rxn08799), EC 3.1.1.5
   H2O + 1-hexadecanoyl-sn-glycerol 3-phosphate <=> H+ + Glycerol-3-phosphate + Palmitate  (cytosol)
   Genes: peg.7506

30. Lysophospholipase L2 (2-acylglycerophosphotidate, n-C14:0) (rxn08818), EC 3.1.1.5
   H2O + 2-tetradecanoyl-sn-glycerol 3-phosphate <=> H+ + Glycerol-3-phosphate + Myristic acid  (cytosol)
   Genes: peg.7506

31. isoheptadecanoyl-CDPdiacylglycerol:sn-glycerol-3-phosphate 3-phosphatidyltransferase (rxn10259), EC 2.7.8.5
   Glycerol-3-phosphate + CDP-1,2-diisoheptadecanoylglycerol <=> CMP + Diisoheptadecanoylphosphatidylglycerophosphate  (cytosol)
   Genes: (peg.4124) or (peg.7471)

32. isopentadecanoyl-glycerol-3-phosphate O-acyltransferase (rxn10208), EC 2.3.1.15
   Glycerol-3-phosphate + fa3coa => CoA + 1-isopentadecanoyl-sn-glycerol 3-phosphate  (cytosol)
   Genes: peg.5021 and peg.5101

33. isohexadecanoyl-CDPdiacylglycerol:sn-glycerol-3-phosphate 3-phosphatidyltransferase (rxn10264), EC 2.7.8.5
   Glycerol-3-phosphate + CDP-1,2-diisohexadecanoylglycerol <=> CMP + Diisohexadecanoylphosphatidylglycerophosphate  (cytosol)
   Genes: (peg.4124) or (peg.7471)

34. glycerol-3-phosphate dehydrogenase (ubiquinone-8) (rxn08556), EC 1.1.5.3, 1.1.99.5
   Glycerol-3-phosphate + Ubiquinone-8 => Glycerone-phosphate + Ubiquinol-8  (cytosol)
   Genes: peg.2436

35. D-Fructose 1-phosphate D-glyceraldehyde-3-phosphate-lyase (rxn01870), EC 4.1.2.13
   D-fructose-1-phosphate <=> Glycerone-phosphate + D-Glyceraldehyde  (cytosol)
   Genes: (peg.1521) or (peg.2584)

36. Phosphatidylglycerol synthase (n-C12:0) (rxn09108), EC 2.7.8.5
   Glycerol-3-phosphate + CDP-1,2-didodecanoylglycerol <=> CMP + Phosphatidylglycerophosphate didodecanoyl  (cytosol)
   Genes: (peg.4124) or (peg.7471)

37. isotetradecanoyl-CDPdiacylglycerol:sn-glycerol-3-phosphate 3-phosphatidyltransferase (rxn10261), EC 2.7.8.5
   Glycerol-3-phosphate + CDP-1,2-diisotetradecanoylglycerol <=> CMP + Diisotetradecanoylphosphatidylglycerophosphate  (cytosol)
   Genes: (peg.4124) or (peg.7471)

38. anteisoheptadecanoyl-glycerol-3-phosphate O-acyltransferase (rxn10206), EC 2.3.1.15
   Glycerol-3-phosphate + fa12coa => CoA + 1-anteisoheptadecanoyl-sn-glycerol 3-phosphate  (cytosol)
   Genes: peg.5021 and peg.5101

39. anteisoheptadecanoyl-1-acylglycerol-3-phosphate O-acyltransferase (rxn10215), EC 2.3.1.51
   fa12coa + 1-anteisoheptadecanoyl-sn-glycerol 3-phosphate => CoA + 1,2-dianteisoheptadecanoyl-sn-glycerol 3-phosphate  (cytosol)
   Genes: INITIALGAPFILLING

40. anteisoheptadecanoyl-phosphatidate cytidylyltransferase (rxn10221), EC 2.7.7.41
   CTP + 1,2-dianteisoheptadecanoyl-sn-glycerol 3-phosphate <=> PPi + CDP-1,2-dianteisoheptadecanoylglycerol  (cytosol)
   Genes: peg.4856

41. anteisoheptadecanoyl-CDPdiacylglycerol-serine O-phosphatidyltransferase (rxn10227), EC 2.7.8.8
   L-Serine + CDP-1,2-dianteisoheptadecanoylglycerol => CMP + H+ + Dianteisoheptadecanoylphosphatidylserine  (cytosol)
   Genes: peg.3797

42. anteisoheptadecanoyl-phosphatidylserine decarboxylase (rxn10233), EC 4.1.1.65
   2 H+ + Dianteisoheptadecanoylphosphatidylserine <=> CO2 + Dianteisoheptadecanoylphosphatidylethanolamine  (cytosol)
   Genes: peg.3796

43. Biomass (bio00196)
   34.7965 H2O + 40.1701 ATP + 0.00389105 NAD + 0.00389105 NADP + 0.00389105 CoA + 0.00389105 FAD + 0.00389105 Pyridoxal phosphate + 0.00389105 S-Adenosyl-L-methionine + 0.256013 L-Glutamate + 0.00389105 Heme + 0.00389105 Mn2+ + 0.595803 Glycine + 0.00389105 Zn2+ + 0.500058 L-Alanine + 0.209101 GTP + 0.333546 L-Lysine + 0.234679 L-Aspartate + 0.00389105 GSH + 0.00389105 Sulfate + 0.288275 L-Arginine + 0.129877 CTP + 0.256013 L-Glutamine + 0.209702 L-Serine + 0.00389105 TPP + 0.00389105 Cu2+ + 0.149341 L-Methionine + 0.140267 UTP + 0.00389105 Ca2+ + 0.0551573 L-Tryptophan + 0.180562 L-Phenylalanine + 0.134251 L-Tyrosine + 0.0889802 L-Cysteine + 0.00389105 Tetrahydrofolate + 0.00389105 Cl- + 0.438657 L-Leucine + 0.0084429 dATP + 0.00389105 Putrescine + 0.0926226 L-Histidine + 0.215426 L-Proline + 0.234679 L-Asparagine + 0.00389105 Co2+ + 0.411598 L-Valine + 0.246647 L-Threonine + 0.00389105 Calomide + 0.00389105 10-Formyltetrahydrofolate + 0.00389105 K+ + 0.00389105 Riboflavin + 0.0150483 dGTP + 0.00389105 Mg_Mg + 0.00389105 Spermidine + 0.282551 L-Isoleucine + 0.00389105 5-Methyltetrahydrofolate + 0.0150483 dCTP + 0.0084429 TTP + 0.00389105 Siroheme + 0.0290879 Bactoprenyl diphosphate + 0.00389105 Fe2+ + 0.00389105 fe3 + 0.00389105 ACP + 0.0290879 core oligosaccharide lipid A + 0.0425629 phosphatidylethanolamine dioctadecanoyl + 0.00389105 Ubiquinone-8 + 0.0290879 Peptidoglycan polymer (n subunits) + 0.0425629 Diisoheptadecanoylphosphatidylethanolamine + 0.0425629 Dianteisoheptadecanoylphosphatidylethanolamine + Protein biosynthesis + DNA replication + RNA transcription => 40 ADP + 39.9961 Phosphate + 0.6024 PPi + 40 H+ + 0.00389105 Dimethylbenzimidazole + 0.00389105 Cobinamide + Biomass + 0.00389105 apo-ACP + 0.0290879 Peptidoglycan polymer (n-1 subunits)  (cytosol)
   Genes: UNIVERSAL

44. [Acyl-carrier-protein] 4'-pantetheine-phosphohydrolase (rxn06022), EC 3.1.4.14
   H2O + ACP <=> Phosphopantetheine + apo-ACP  (cytosol)
   Genes: GAPFILLING

45. Peptidoglycan subunit synthesis (rxn10199)
   Undecaprenyl-diphospho-N-acetylmuramoyl--N-acetylglucosamine-L-ala-D-glu-meso-2-6-diaminopimeloyl-D-ala-D-ala + Peptidoglycan polymer (n-1 subunits) <=> Bactoprenyl diphosphate + Peptidoglycan polymer (n subunits)  (cytosol)
   Genes: (peg.3102) or (peg.4307) or (peg.4439) or (peg.910)

46. anteisoheptadecanoyl-CDPdiacylglycerol:sn-glycerol-3-phosphate 3-phosphatidyltransferase (rxn10260), EC 2.7.8.5
   Glycerol-3-phosphate + CDP-1,2-dianteisoheptadecanoylglycerol <=> CMP + Dianteisoheptadecanoylphosphatidylglycerophosphate  (cytosol)
   Genes: (peg.4124) or (peg.7471)

47. Lysophospholipase L1 (2-acylglycerophosphotidate, n-C12:0) (periplasm) (rxn08796), EC 3.1.1.5
   H2O + 1-dodecanoyl-sn-glycerol 3-phosphate <=> H+ + Glycerol-3-phosphate + ddca  (cytosol)
   Genes: peg.7506

48. Lysophospholipase L2 (2-acylglycerophosphotidate, n-C18:0) (rxn08822), EC 3.1.1.5
   H2O + 2-octadecanoyl-sn-glycerol 3-phosphate <=> H+ + Glycerol-3-phosphate + ocdca  (cytosol)
   Genes: peg.7506

49. myristoyl-glycerol-3-phosphate O-acyltransferase (rxn10203), EC 2.3.1.15
   Glycerol-3-phosphate + Myristoyl-CoA => CoA + 1-tetradecanoyl-sn-glycerol 3-phosphate  (cytosol)
   Genes: peg.5021 and peg.5101

50. Lysophospholipase L1 (2-acylglycerophosphotidate, n-C14:0) (periplasm) (rxn08797), EC 3.1.1.5
   H2O + 1-tetradecanoyl-sn-glycerol 3-phosphate <=> H+ + Glycerol-3-phosphate + Myristic acid  (cytosol)
   Genes: peg.7506

51. glycerol-3-phosphate acyltransferase (C16:0) (rxn08549), EC 2.3.1.15
   Glycerol-3-phosphate + Palmitoyl-ACP => ACP + 1-hexadecanoyl-sn-glycerol 3-phosphate  (cytosol)
   Genes: peg.5021 and peg.5101

52. 13-methyl-tetra-decanoyl-ACP:[acyl-carrier-protein] transferase (rxn05453), EC 2.3.1.0
   CoA + 13-methyl-tetra-decanoyl-ACP <=> fa3coa + ACP  (cytosol)
   Genes: peg.4082

53. 12-methyl-tetra-decanoyl-ACP:[acyl-carrier-protein] transferase (rxn05451), EC 2.3.1.0
   CoA + 12-methyl-tetra-decanoyl-ACP <=> fa4coa + ACP  (cytosol)
   Genes: peg.4082

54. anteisopentadecanoyl-glycerol-3-phosphate O-acyltransferase (rxn10209), EC 2.3.1.15
   Glycerol-3-phosphate + fa4coa => CoA + 1-anteisopentadecanoyl-sn-glycerol 3-phosphate  (cytosol)
   Genes: peg.5021 and peg.5101

55. 2-methylbutanoyl-CoA:[acyl-carrier-protein] transferase (rxn05358), EC 2.3.1.0
   2-Methylbutyryl-CoA + ACP <=> CoA + 2-methylbutyryl-ACP  (cytosol)
   Genes: peg.4082

56. 4-methyl-3-oxo-hexanoyl-ACP:malonyl-[acyl-carrier-protein] C-acyltransferase (decarboxylating) (rxn05359), EC 2.3.1.0
   H+ + Malonyl-acyl-carrierprotein- + 2-methylbutyryl-ACP => CO2 + ACP + 4-methyl-3-oxo-hexanoyl-ACP  (cytosol)
   Genes: (peg.3808 and peg.5020) or (peg.4085 and peg.5020)

57. tetradecanoyl-ACP:[acyl-carrier-protein] transferase (rxn05457), EC 2.3.1.1
   CoA + Myristoyl-ACP <=> Myristoyl-CoA + ACP  (cytosol)
   Genes: peg.4082

58. 14-methyl-hexa-decanoyl-ACP:[acyl-carrier-protein] transferase (rxn05452), EC 2.3.1.0
   CoA + 14-methyl-hexa-decanoyl-ACP <=> fa12coa + ACP  (cytosol)
   Genes: peg.4082

59. 15-methyl-hexa-decanoyl-ACP:[acyl-carrier-protein] transferase (rxn05454), EC 2.3.1.0
   CoA + 15-methyl-hexa-decanoyl-ACP <=> fa11coa + ACP  (cytosol)
   Genes: peg.4082

60. isoheptadecanoyl-glycerol-3-phosphate O-acyltransferase (rxn10205), EC 2.3.1.15
   Glycerol-3-phosphate + fa11coa => CoA + 1-isoheptadecanoyl-sn-glycerol 3-phosphate  (cytosol)
   Genes: peg.5021 and peg.5101

61. isoheptadecanoyl-1-acylglycerol-3-phosphate O-acyltransferase (rxn10214), EC 2.3.1.51
   fa11coa + 1-isoheptadecanoyl-sn-glycerol 3-phosphate => CoA + 1,2-diisoheptadecanoyl-sn-glycerol 3-phosphate  (cytosol)
   Genes: INITIALGAPFILLING

62. isoheptadecanoyl-phosphatidate cytidylyltransferase (rxn10220), EC 2.7.7.41
   CTP + 1,2-diisoheptadecanoyl-sn-glycerol 3-phosphate <=> PPi + CDP-1,2-diisoheptadecanoylglycerol  (cytosol)
   Genes: peg.4856

63. isoheptadecanoyl-CDPdiacylglycerol-serine O-phosphatidyltransferase (rxn10226), EC 2.7.8.8
   L-Serine + CDP-1,2-diisoheptadecanoylglycerol => CMP + H+ + Diisoheptadecanoylphosphatidylserine  (cytosol)
   Genes: peg.3797

64. isoheptadecanoyl-phosphatidylserine decarboxylase (rxn10232), EC 4.1.1.65
   2 H+ + Diisoheptadecanoylphosphatidylserine <=> CO2 + Diisoheptadecanoylphosphatidylethanolamine  (cytosol)
   Genes: peg.3796

65. stearyl-ACP:[acyl-carrier-protein] transferase (rxn05459), EC 2.3.1.3
   CoA + Octodecanoyl-ACP <=> strcoa + ACP  (cytosol)
   Genes: peg.4082

66. stearoyl-glycerol-3-phosphate O-acyltransferase (rxn10204), EC 2.3.1.15
   Glycerol-3-phosphate + strcoa => CoA + 1-octadecanoyl-sn-glycerol 3-phosphate  (cytosol)
   Genes: peg.5021 and peg.5101

67. Lysophospholipase L1 (2-acylglycerophosphotidate, n-C18:0) (periplasm) (rxn08801), EC 3.1.1.5
   H2O + 1-octadecanoyl-sn-glycerol 3-phosphate <=> H+ + Glycerol-3-phosphate + ocdca  (cytosol)
   Genes: peg.7506

68. Phosphatidylglycerol synthase (n-C16:0) (rxn09111), EC 2.7.8.5
   Glycerol-3-phosphate + CDP-1,2-dihexadecanoylglycerol <=> CMP + Phosphatidylglycerophosphate dihexadecanoyl  (cytosol)
   Genes: (peg.4124) or (peg.7471)

69. glycerol-3-phosphate acyltransferase (C14:1) (rxn08548), EC 2.3.1.15
   Glycerol-3-phosphate + Tetradecenoyl-ACP => ACP + 1-tetradec-7-enoyl-sn-glycerol 3-phosphate  (cytosol)
   Genes: peg.5021 and peg.5101

70. Lysophospholipase L1 (2-acylglycerophosphotidate, n-C14:1) (periplasm) (rxn08798), EC 3.1.1.5
   H2O + 1-tetradec-7-enoyl-sn-glycerol 3-phosphate <=> H+ + Glycerol-3-phosphate + tetradecenoate  (cytosol)
   Genes: peg.7506

71. glycerol-3-phosphate acyltransferase (C12:0) (rxn08546), EC 2.3.1.15
   Glycerol-3-phosphate + Dodecanoyl-ACP => ACP + 1-dodecanoyl-sn-glycerol 3-phosphate  (cytosol)
   Genes: peg.5021 and peg.5101

72. Phosphatidylglycerol synthase (n-C16:1) (rxn09112), EC 2.7.8.5
   Glycerol-3-phosphate + CDP-1,2-dihexadec-9-enoylglycerol <=> CMP + Phosphatidylglycerophosphate dihexadec-9-enoyl  (cytosol)
   Genes: (peg.4124) or (peg.7471)

73. Lysophospholipase L2 (2-acylglycerophosphotidate, n-C14:1) (rxn08819), EC 3.1.1.5
   H2O + 2-tetradec-7-enoyl-sn-glycerol 3-phosphate <=> H+ + Glycerol-3-phosphate + tetradecenoate  (cytosol)
   Genes: peg.7506

74. glycerol-3-phosphate acyltransferase (C18:0) (rxn08551), EC 2.3.1.15
   Glycerol-3-phosphate + Octadecanoyl-ACP => ACP + 1-octadecanoyl-sn-glycerol 3-phosphate  (cytosol)
   Genes: peg.5021 and peg.5101

75. Glycerophosphodiester phosphodiesterase (Glycerophosphoglycerol) (rxn08669), EC 3.1.4.46
   H2O + Glycerophosphoglycerol <=> Glycerol-3-phosphate + Glycerol  (cytosol)
   Genes: (peg.5133) or (peg.6584)

76. anteisopentadecanoyl-CDPdiacylglycerol:sn-glycerol-3-phosphate 3-phosphatidyltransferase (rxn10263), EC 2.7.8.5
   Glycerol-3-phosphate + CDP-1,2-dianteisopentadecanoylglycerol <=> CMP + Dianteisopentadecanoylphosphatidylglycerophosphate  (cytosol)
   Genes: (peg.4124) or (peg.7471)

77. glycerol-3-phosphate dehydrogenase (demethylmenaquinone-8) (rxn08558), EC 1.1.5.3, 1.1.99.5
   Glycerol-3-phosphate + 2-Demethylmenaquinone 8 => Glycerone-phosphate + 2-Demethylmenaquinol 8  (cytosol)
   Genes: peg.2436

78. fumarate reductase (rxn08528), EC 1.3.99.1
   Fumarate + 2-Demethylmenaquinol 8 <=> Succinate + 2-Demethylmenaquinone 8  (cytosol)
   Genes: peg.512 and peg.513 and peg.514 and peg.515

79. fumarate reductase (rxn08527), EC 1.3.99.1
   Fumarate + Menaquinol 8 <=> Succinate + Menaquinone 8  (cytosol)
   Genes: peg.512 and peg.513 and peg.514 and peg.515

80. succinate transporter in/out via proton symport (rxn05654), EC 2.A.56.-.-
   Succinate [extracellular] + H+ [extracellular] <=> Succinate [cytosol] + H+ [cytosol]
   Genes: (peg.1032) or (peg.1718) or (peg.2170) or (peg.2749) or (peg.2827) or (peg.3723) or (peg.3840) or (peg.4298) or (peg.4424) or (peg.5140) or (peg.6058) or (peg.6145) or (peg.6434) or (peg.6551) or (peg.7095) or (peg.7187)

81. Succinate-semialdehyde:NADP+ oxidoreductase (rxn00509), EC 1.2.1.16, 1.2.1.79
   H2O + NADP + 4-Oxobutanoate <=> NADPH + Succinate + 2 H+  (cytosol)
   Genes: (peg.3998) or (peg.807)

82. Succinate-semialdehyde:NAD+ oxidoreductase (rxn00508), EC 1.2.1.24
   H2O + NAD + 4-Oxobutanoate <=> NADH + Succinate + 2 H+  (cytosol)
   Genes: peg.3998

83. succinate dehydrogenase (irreversible) (rxn09272), EC 1.3.99.1
   Succinate + Ubiquinone-8 <=> Fumarate + Ubiquinol-8  (cytosol)
   Genes: peg.512 and peg.513 and peg.514 and peg.515

84. fumarate transport in/out via proton symport (rxn05561), EC 2.A.56.-.-
   H+ [extracellular] + Fumarate [extracellular] <=> H+ [cytosol] + Fumarate [cytosol]
   Genes: (peg.1032) or (peg.1718) or (peg.2170) or (peg.2749) or (peg.2827) or (peg.3723) or (peg.3840) or (peg.4298) or (peg.4424) or (peg.5140) or (peg.6058) or (peg.6145) or (peg.6434) or (peg.6551) or (peg.7095) or (peg.7187)

85. NADH dehydrogenase (menaquinone-8 & 0 protons) (rxn08971), EC 1.6.5.3
   NADH + H+ + Menaquinone 8 => NAD + Menaquinol 8  (cytosol)
   Genes: (peg.1051) or (peg.2205) or (peg.2792) or (peg.3727)

86. cytochrome oxidase bd (menaquinol-8: 2 protons) (rxn10806)
   0.5 O2 [cytosol] + 2 H+ [cytosol] + Menaquinol 8 [cytosol] => H2O [cytosol] + 2 H+ [extracellular] + Menaquinone 8 [cytosol]
   Genes: (peg.149 and peg.150 and peg.151 and peg.152) or (peg.2485 and peg.2486) or (peg.2714 and peg.2715 and peg.2716 and peg.2717) or (peg.282 and peg.283) or (peg.3728 and peg.3729) or (peg.512)

87. Nitrate reductase (Menaquinol-8) (rxn10121)
   2 H+ [cytosol] + Nitrate [cytosol] + Menaquinol 8 [cytosol] <=> H2O [cytosol] + 2 H+ [extracellular] + Nitrite [cytosol] + Menaquinone 8 [cytosol]
   Genes: (peg.2809) or (peg.4570) or (peg.7038)

88. Reduced azurin:oxygen oxidoreductase (rxn05890), EC 1.7.2.1
   H2O + NO + Oxidized azurin <=> 2 H+ + Nitrite + Reduced azurin  (cytosol)
   Genes: peg.7089

89. Ammonia:ferredoxin oxidoreductase (rxn05893), EC 1.7.7.1
   2 H2O + NH3 + 6 Oxidizedferredoxin <=> 8 H+ + Nitrite + 6 Reducedferredoxin  (cytosol)
   Genes: peg.4571

90. ammonium-hydroxide:NADP+ oxidoreductase (rxn00568), EC 1.7.1.4
   3 NADH + 5 H+ + Nitrite => 2 H2O + 3 NAD + NH3  (cytosol)
   Genes: (peg.2809) or (peg.4570)

91. Nitrate reductase (Ubiquinol-8) (rxn10120), EC 1.7.99.4
   2 H+ [cytosol] + Nitrate [cytosol] + Ubiquinol-8 [cytosol] <=> H2O [cytosol] + 2 H+ [extracellular] + Nitrite [cytosol] + Ubiquinone-8 [cytosol]
   Genes: (peg.2809) or (peg.4570) or (peg.7038 and peg.7039 and peg.7040)

92. nitrite transport in via proton symport (rxn05625)
   H+ [extracellular] + Nitrite [extracellular] <=> H+ [cytosol] + Nitrite [cytosol]
   Genes: peg.2806

93. reduced ferredoxin:dinitrogen oxidoreductase (ATP-hydrolysing) (rxn06874), EC 1.18.6.1
   16 H2O + 16 ATP + N2 + 8 Reducedferredoxin <=> 16 ADP + 16 Phosphate + 2 NH3 + 6 H+ + 8 Oxidizedferredoxin + H2  (cytosol)
   Genes: (peg.1743 and peg.1744) or (peg.1769)

94. Hydrogenase (Demethylmenaquinone-8: 2 protons) (rxn10117), EC 1.18.99.1
   2 H+ [cytosol] + H2 [cytosol] + 2-Demethylmenaquinone 8 [cytosol] => 2 H+ [extracellular] + 2-Demethylmenaquinol 8 [cytosol]
   Genes: (peg.1720 and peg.1721) or (peg.6941 and peg.6942 and peg.6943 and peg.6944)

95. Hydrogenase (menaquinone8: 2 protons) (rxn10119), EC 1.18.99.1
   2 H+ [cytosol] + H2 [cytosol] + Menaquinone 8 [cytosol] => 2 H+ [extracellular] + Menaquinol 8 [cytosol]
   Genes: (peg.1720 and peg.1721) or (peg.6941 and peg.6942 and peg.6943 and peg.6944)

96. hydrogenase (ubiquinone-8: 2 protons) (rxn10118), EC 1.18.99.1
   2 H+ [cytosol] + H2 [cytosol] + Ubiquinone-8 [cytosol] => 2 H+ [extracellular] + Ubiquinol-8 [cytosol]
   Genes: (peg.1720 and peg.1721 and peg.1722) or (peg.1720 and peg.1721 and peg.1722 and peg.283 and peg.6339 and peg.6340 and peg.6343 and peg.6344) or (peg.1720 and peg.1721 and peg.1722 and peg.3728 and peg.6339 and peg.6340 and peg.6343 and peg.6344) or (peg.283 and peg.6339 and peg.6340 and peg.6343 and peg.6344 and peg.6940 and peg.6941 and peg.6942 and peg.6943 and peg.6944) or (peg.283 and peg.6339 and peg.6340 and peg.6343 and peg.6344 and peg.6947) or (peg.3728 and peg.6339 and peg.6340 and peg.6343 and peg.6344 and peg.6940 and peg.6941 and peg.6942 and peg.6943 and peg.6944) or (peg.3728 and peg.6339 and peg.6340 and peg.6343 and peg.6344 and peg.6947) or (peg.6940 and peg.6941 and peg.6942 and peg.6943 and peg.6944)

97. Malate dehydrogenase (menaquinone 8 as acceptor) (rxn08901), EC 1.1.99.16
   L-Malate + Menaquinone 8 => Oxaloacetate + Menaquinol 8  (cytosol)
   Genes: peg.284

98. Malate dehydrogenase (ubiquinone 8 as acceptor) (rxn08900), EC 1.1.5.4, 1.1.99.16
   L-Malate + Ubiquinone-8 <=> Oxaloacetate + Ubiquinol-8  (cytosol)
   Genes: peg.284

99. L-Lactate dehydrogenase (menaquinone) (rxn08793), EC 1.1.2.3
   L-Lactate + Menaquinone 8 => Pyruvate + Menaquinol 8  (cytosol)
   Genes: (peg.6401) or (peg.7409)

100. L-Lactate dehydrogenase (ubiquinone) (rxn08792), EC 1.1.2.3
   L-Lactate + Ubiquinone-8 <=> Pyruvate + Ubiquinol-8  (cytosol)
   Genes: (peg.6401) or (peg.7409)

101. pyruvate oxidase (rxn09167), EC 1.2.2.2, 1.2.5.1
   H2O + Pyruvate + Ubiquinone-8 => CO2 + Acetate + Ubiquinol-8  (cytosol)
   Genes: peg.7286

102. D-Amino acid dehydrogenase (rxn08291), EC 1.4.99.1
   H2O + FAD + D-Alanine <=> NH3 + Pyruvate + FADH2  (cytosol)
   Genes: (peg.2222) or (peg.4301) or (peg.6812)

103. maltose transport via PEP:Pyr PTS (rxn05607)
   Phosphoenolpyruvate [cytosol] + Maltose [extracellular] <=> Pyruvate [cytosol] + maltose-6-phosphate [cytosol]
   Genes: peg.3575

104. N-Acetyl-D-glucosamine transport via PEP:Pyr PTS (rxn05485)
   Phosphoenolpyruvate [cytosol] + N-Acetyl-D-glucosamine [extracellular] <=> Pyruvate [cytosol] + N-Acetyl-D-glucosamine 6-phosphate [cytosol]
   Genes: peg.3575

105. Galactitol transport via PEP:Pyr PTS (rxn05567)
   Phosphoenolpyruvate [cytosol] + Dulcose [extracellular] <=> Pyruvate [cytosol] + Galactitol 1-phosphate [cytosol]
   Genes: peg.3575

106. Fructose transport via PEP:Pyr PTS (f6p generating) (rxn10175)
   Phosphoenolpyruvate [cytosol] + D-Fructose [extracellular] <=> Pyruvate [cytosol] + D-fructose-6-phosphate [cytosol]
   Genes: peg.3575

107. D-mannose transport via PEP:Pyr PTS (rxn05610)
   Phosphoenolpyruvate [cytosol] + D-Mannose [extracellular] <=> Pyruvate [cytosol] + D-mannose-6-phosphate [cytosol]
   Genes: peg.3575

108. D-glucosamine transport via PEP:Pyr PTS (rxn05569)
   Phosphoenolpyruvate [cytosol] + GLUM [extracellular] <=> Pyruvate [cytosol] + D-Glucosamine phosphate [cytosol]
   Genes: peg.3575

109. N-acetyl-D-mannosamine transport via PTS (rxn10183)
   Phosphoenolpyruvate [cytosol] + N-Acetyl-D-mannosamine [extracellular] <=> Pyruvate [cytosol] + N-Acetylmannosamine 6-phosphate [cytosol]
   Genes: peg.3575

110. mannitol transport via PEP:Pyr PTS (rxn05617)
   Phosphoenolpyruvate [cytosol] + D-Mannitol [extracellular] <=> Pyruvate [cytosol] + D-mannitol-1-phosphate [cytosol]
   Genes: peg.3575

111. sucrose transport via PEP:Pyr PTS (rxn05655)
   Phosphoenolpyruvate [cytosol] + Sucrose [extracellular] <=> Pyruvate [cytosol] + 6-Phosphosucrose [cytosol]
   Genes: peg.3575

112. Glucose-phosphotransferase (PTS) system (rxn05226)
   D-Glucose [extracellular] + Phosphoenolpyruvate [cytosol] <=> Pyruvate [cytosol] + D-glucose-6-phosphate [cytosol]
   Genes: peg.3575

113. D-fructose transport via PEP:Pyr PTS (rxn05560)
   Phosphoenolpyruvate [cytosol] + D-Fructose [extracellular] <=> Pyruvate [cytosol] + D-fructose-1-phosphate [cytosol]
   Genes: peg.3575

114. trehalose transport via PEP:Pyr PTS (rxn02005), EC 2.7.1.69
   Phosphoenolpyruvate [cytosol] + TRHL [extracellular] <=> Pyruvate [cytosol] + Trehalose 6-phosphate [cytosol]
   Genes: peg.3575

115. D-sorbitol transport via PEP:Pyr PTS (rxn10184)
   Phosphoenolpyruvate [cytosol] + Sorbitol [extracellular] <=> Pyruvate [cytosol] + Sorbitol 6-phosphate [cytosol]
   Genes: peg.3575

116. alpha-D-Glucose 6-phosphate ketol-isomerase (rxn01977), EC 5.1.3.15
   D-glucose-6-phosphate <=> beta-D-Glucose 6-phosphate  (cytosol)
   Genes: peg.6758

117. alpha-D-Glucose 1-phosphate 1,6-phosphomutase (rxn00704), EC 5.4.2.5
   Glucose-1-phosphate <=> D-glucose-6-phosphate  (cytosol)
   Genes: peg.2389

118. Glycolate oxidase (rxn08656)
   Glycolate + Menaquinone 8 => Glyoxalate + Menaquinol 8  (cytosol)
   Genes: peg.7540 and peg.7541 and peg.7543

119. aldehyde dehydrogenase (glyoxylate, NAD) (rxn05734)
   H2O + NAD + Glyoxalate <=> NADH + 2 H+ + Oxalate  (cytosol)
   Genes: (peg.3776) or (peg.4784) or (peg.6322) or (peg.7607) or (peg.7884)

120. Glycolate oxidase (rxn08655)
   Glycolate + Ubiquinone-8 <=> Glyoxalate + Ubiquinol-8  (cytosol)
   Genes: peg.7540 and peg.7541 and peg.7543

121. Glyoxylate carboxy-lyase (dimerizing) (rxn00010), EC 4.1.1.47
   2 Glyoxalate + H+ => CO2 + Tartronate semialdehyde  (cytosol)
   Genes: (peg.3157) or (peg.3166)

122. (R)-Glycerate:NADP+ oxidoreductase (rxn01281), EC 1.1.1.60
   NADP + Glycerate <=> NADPH + H+ + Tartronate semialdehyde  (cytosol)
   Genes: (peg.2928) or (peg.3168) or (peg.3740)

123. Hydroxypyruvate ketol-isomerase (rxn01015), EC 5.3.1.22
   Hydroxypyruvate <=> Tartronate semialdehyde  (cytosol)
   Genes: (peg.2929) or (peg.3167)

124. glycerol-3-phosphate dehydrogenase (menaquinone-8) (rxn08557), EC 1.1.99.5
   Glycerol-3-phosphate + Menaquinone 8 => Glycerone-phosphate + Menaquinol 8  (cytosol)
   Genes: peg.2436

125. dihydroorotic acid (menaquinone-8) (rxn08336), EC 1.3.3.1
   S-Dihydroorotate + Menaquinone 8 => Orotate + Menaquinol 8  (cytosol)
   Genes: peg.1140

126. Orotidine-5'-phosphate:pyrophosphate phosphoribosyltransferase (rxn01362), EC 2.4.2.10
   PRPP + Orotate => PPi + Orotidylic acid  (cytosol)
   Genes: peg.8134

127. Orotidine-5'-phosphate carboxy-lyase (rxn00710), EC 4.1.1.23
   H+ + Orotidylic acid => CO2 + UMP  (cytosol)
   Genes: peg.683

128. UDPMurAc(oyl-L-Ala-D-gamma-Glu-L-Lys-D-Ala-D-Ala):undecaprenyl- (rxn03904), EC 2.7.8.13
   Undecaprenylphosphate + UDP-N-acetylmuramoyl-L-alanyl-D-glutamyl-6-carboxy-L-lysyl-D-alanyl- D-alanine <=> UMP + Undecaprenyl-diphospho-N-acetylmuramoyl-L-alanyl-D-glutamyl-meso-2-6-diaminopimeloyl-D-alanyl-D-alanine  (cytosol)
   Genes: peg.6605

129. ATP:nucleoside-phosphate phosphotransferase (rxn00119), EC 2.7.4.4
   ATP + UMP <=> ADP + UDP  (cytosol)
   Genes: peg.4859

130. UDPMurAc(oyl-L-Ala-D-gamma-Glu-L-Lys-D-Ala-D-Ala):undecaprenyl- (rxn03903), EC 2.7.8.13
   Undecaprenylphosphate + UDPMurAc(oyl-L-Ala-D-gamma-Glu-L-Lys-D-Ala-D-Ala) <=> UMP + MurAc(oyl-L-Ala-D-gamma-Glu-L-Lys-D-Ala-D-Ala)-diphospho- undecaprenol  (cytosol)
   Genes: peg.6605

131. UDP-N-acetylglucosamine-N-acetylmuramyl-(pentapeptide)pyrophosphoryl-undecaprenol N-acetylglucosamine transferase (rxn03933), EC 2.4.1.227
   UDP-N-acetylglucosamine + MurAc(oyl-L-Ala-D-gamma-Glu-L-Lys-D-Ala-D-Ala)-diphospho- undecaprenol <=> UDP + Undecaprenyl-diphospho-N-acetylmuramoyl-(N-acetylglucosamine)-L-alanyl-gamma-D-glutamyl-L-lysyl-D-alanyl-D-alanine  (cytosol)
   Genes: peg.6602

132. Undecaprenyl-diphospho-N-acetylmuramoyl-(N-acetylglucosamine)- (rxn03407), EC 6.3.1.2
   ATP + NH3 + Undecaprenyl-diphospho-N-acetylmuramoyl-(N-acetylglucosamine)-L-alanyl-gamma-D-glutamyl-L-lysyl-D-alanyl-D-alanine => ADP + Phosphate + H+ + Undecaprenyl-diphospho-N-acetylmuramoyl-(N-acetylglucosamine)-L-alanyl-D-isoglutaminyl-L-lysyl-D-alanyl-D-alanine  (cytosol)
   Genes: (peg.4835) or (peg.4949)

133. UDP-N-acetylglucosamine-N-acetylmuramyl-(pentapeptide)pyrophosphoryl-undecaprenol N-acetylglucosamine transferase (rxn03408), EC 2.4.1.227
   UDP-N-acetylglucosamine + Undecaprenyl-diphospho-N-acetylmuramoyl-L-alanyl-D-glutamyl-meso-2-6-diaminopimeloyl-D-alanyl-D-alanine <=> UDP + Undecaprenyl-diphospho-N-acetylmuramoyl--N-acetylglucosamine-L-ala-D-glu-meso-2-6-diaminopimeloyl-D-ala-D-ala  (cytosol)
   Genes: peg.6602

134. Undecaprenyl-diphospho-N-acetylmuramoyl-(N-acetylglucosamine)- (rxn03409), EC 6.3.1.2
   ATP + NH3 + Undecaprenyl-diphospho-N-acetylmuramoyl--N-acetylglucosamine-L-ala-D-glu-meso-2-6-diaminopimeloyl-D-ala-D-ala => ADP + Phosphate + H+ + Undecaprenyl-diphospho-N-acetylmuramoyl-(N-acetylglucosamine)-L-alanyl-D-glutaminyl-meso-2,6-diaminopimeloyl-D-alanyl-D-alanine  (cytosol)
   Genes: (peg.4835) or (peg.4949)

135. NADH dehydrogenase (demethylmenaquinone-8 & 0 protons) (rxn08976), EC 1.6.5.2, 1.6.5.3
   NADH + H+ + 2-Demethylmenaquinone 8 => NAD + 2-Demethylmenaquinol 8  (cytosol)
   Genes: (peg.1051) or (peg.2205) or (peg.2792) or (peg.3727)

136. Glycolate oxidase (rxn08657)
   Glycolate + 2-Demethylmenaquinone 8 => Glyoxalate + 2-Demethylmenaquinol 8  (cytosol)
   Genes: peg.7540 and peg.7541 and peg.7543

137. S-adenosylmethione:2-demethylmenaquinone methyltransferase (rxn10094)
   S-Adenosyl-L-methionine + 2-Demethylmenaquinone 8 => S-Adenosyl-homocysteine + H+ + Menaquinone 8  (cytosol)
   Genes: (peg.7234) or (peg.761)

138. Methyltransferase (rxn11944), EC 2.1.1.-
   S-Adenosyl-homocysteine + H+ + 5-Methyltetrahydropteroyltri-L-glutamate <=> S-Adenosyl-L-methionine + Tetrahydropteroyltri-L-glutamate  (cytosol)
   Genes: peg.2068

139. Biotin synthase (rxn08180), EC 2.8.1.6
   S-Adenosyl-L-methionine + S + Dethiobiotin => L-Methionine + H+ + BIOT + 5'-Deoxyadenosine  (cytosol)
   Genes: peg.2095